# Cardiolipin Biosynthesis CL(18:2(9Z,11Z)/16:0/20:4(5Z,8Z,11Z,14Z)/20:4(5Z,8Z,11Z,14Z)) (SMP0656229)

Organism: Rattus norvegicus
Category: Metabolite Pathway / Metabolic
Propagated by homology from S

## Summary
Cardiolipin (CL) is an important component of the inner mitochondrial membrane where it constitutes about 20% of the total lipid composition. It is essential for the optimal function of numerous enzymes that are involved in mitochondrial energy metabolism (Wikipedia). Cardiolipin biosynthesis occurs mainly in the mitochondria, but there also exists an alternative synthesis route for CDP-diacylglycerol that takes place in the endoplasmic reticulum. This second route may supplement this pathway. All membrane-localized enzymes are coloured dark green in the image. First, dihydroxyacetone phosphate (or glycerone phosphate) from glycolysis is used by the cytosolic enzyme glycerol-3-phosphate dehydrogenase [NAD(+)] to synthesize sn-glycerol 3-phosphate. Second, the mitochondrial outer membrane enzyme glycerol-3-phosphate acyltransferase esterifies an acyl-group to the sn-1 position of sn-glycerol 3-phosphate to form 1-acyl-sn-glycerol 3-phosphate (lysophosphatidic acid or LPA). Third, the enzyme 1-acyl-sn-glycerol-3-phosphate acyltransferase converts LPA into phosphatidic acid (PA or 1,2-diacyl-sn-glycerol 3-phosphate) by esterifying an acyl-group to the sn-2 position of the glycerol backbone. PA is then transferred to the inner mitochondrial membrane to continue cardiolipin synthesis. Fourth, magnesium-dependent phosphatidate cytidylyltransferase catalyzes the conversion of PA into CDP-diacylglycerol. Fifth, CDP-diacylglycerol--glycerol-3-phosphate 3-phosphatidyltransferase synthesizes phosphatidylglycerophosphate (PGP). Sixth, phosphatidylglycerophosphatase and protein-tyrosine phosphatase dephosphorylates PGP to form phosphatidylglycerol (PG). Last, cardiolipin synthase catalyzes the synthesis of cardiolipin by transferring a phosphatidyl group from a second CDP-diacylglycerol to PG. It requires a divalent metal cation cofactor.

## References
PMID 15057822, PMID 22673903, PMID 15489334, PMID 15632090